phaeogem Phytophthora infestans: GABA shunt
Organism: Phytophthora infestans
4 reactions and 9 genes.

reaction | equation | compartment | EC | gene rule | PMID
4-Aminobutanoate:2-oxoglutarate aminotransferase | 4-aminobutanoate + 2-oxoglutarate <=> L-glutamate + succinate semialdehyde | cytosol | - | (PITG_05225T0) or (PITG_00623T0) | -
glutamate dehydrogenase [NAD(P)+] | NAD(P)+ + H2O + L-glutamate <=> NAD(P)H + 2-oxoglutarate + ammonium + H+ | cytosol | - | (PITG_11926T0) or (PITG_07671T0) | -
L-Glutamate 1-carboxy-lyase | H+ + L-glutamate => CO2 + 4-aminobutanoate | cytosol | - | (PITG_06267T0 and PITG_06265T0) or (PITG_02594T0) | -
Succinate-semialdehyde:NAD+ oxidoreductase | succinate semialdehyde + H2O + NAD+ => succinate + NADH + 2 H+ | cytosol | - | (PITG_01549T0) or (PITG_01909T0) | -